203275.8 (emmamglass/PATHGENN): Amino sugar and nucleotide sugar metabolism
Organism: Tannerella forsythia 92A2
19 reactions and 29 genes.
The model file names no subsystems; reactions are grouped by the subsystem or pathway that their identifiers have in BiGG, VMH, KEGG or MetaCyc, so a group may be only a fragment of its pathway.
The model names genes by KEGG entries, such as ssut:TL13_1157. These are probably homologs, not this organism's own genes.

- Chitobiose + H2O <=> 2 N-Acetyl-beta-D-glucosamine in the cytosol. chitobiose N-acetylglucosaminohydrolase (EC 3.2.1.52), encoded by ssut:TL13_1157 or alus:STSP2_00164 or gdj:Gdia_1396 or pth:PTH_2281 or ark:D6B99_12610 or ecog:FIV45_17100 or tfo:BFO_0004 or tfo:BFO_1923 or hhd:HBHAL_2473 or vig:BKP57_05100.
- N-Acetyl-beta-D-glucosamine <=> N-Acetyl-D-mannosamine in the cytosol. N-acetyl-D-glucosamine 2-epimerase (EC 5.1.3.8), encoded by tfo:BFO_2203.
- 5-acetamido-3,5-dideoxy-D-glycero-beta-D-galacto-non-2-ulopyranosonate <=> N-Acetyl-D-mannosamine + Pyruvate in the cytosol. N-Acetylneuraminate pyruvate-lyase (N-acetyl-D-mannosamine-forming) (EC 4.1.3.3), encoded by tfo:BFO_2202.
- H2O + Phosphoenolpyruvate + N-Acetyl-D-mannosamine => Phosphate + 5-acetamido-3,5-dideoxy-D-glycero-beta-D-galacto-non-2-ulopyranosonate in the cytosol. phosphoenolpyruvate:N-acetyl-D-mannosamine C-(1-carboxyvinyl)transferase (phosphate-hydrolysing, 2-carboxy-2-oxoethyl-forming) (EC 2.5.1.56), encoded by srq:SR187_6425.
- 5-acetamido-3,5-dideoxy-D-glycero-beta-D-galacto-non-2-ulopyranosonate + CTP => CMP-N-acetylneuraminate + PPi + H+ in the cytosol. CTP:N-acetylneuraminate cytidylyltransferase (EC 2.7.7.43), encoded by hpr:PARA_02840.
- Undecaprenylphosphate + UDP-L-Ara4FN + H+ <=> Undecaprenyl phosphate alpha-L-Ara4FN + UDP in the cytosol. Udp-4-Deoxy-4-Formamido-L-Arabinose:Undecaprenyl-Phosphate 4-Deoxy-4-Formamido-L-Arabinosyltransferase (EC 2.4.2.-, 2.7.8.30), encoded by dao:Desac_2864 or mhg:MHY_03960.
- 2-acetamido-3-O-[(1R)-1-carboxylatoethyl]-2-deoxy-6-O-phosphonato-beta-D-glucopyranose + H2O <=> D-Lactate + N-Acetyl-D-glucosamine 6-phosphate in the cytosol. N-Acetylmuramate 6-Phosphate Hydro-Lyase (N-Acetyl-D-Glucosamine 6-Phosphate Forming) (EC 4.2.1.126), encoded by tfo:BFO_0044.
- H2O + N-Acetyl-D-glucosamine 6-phosphate <=> Acetate + D-Glucosamine phosphate in the cytosol. N-Acetyl-D-glucosamine-6-phosphate amidohydrolase (EC 3.5.1.25), encoded by tfo:BFO_2547.
- D-Glucosamine phosphate + H2O <=> NH3 + 6-O-phosphonato-beta-D-fructofuranose in the cytosol. D-Glucosamine-6-Phosphate Aminohydrolase (Ketol Isomerizing) (EC 3.5.99.6), encoded by tfo:BFO_1807 or tfo:BFO_3156.
- GLUM + ATP <=> ADP + H+ + D-Glucosamine phosphate in the cytosol. Atp:D-Glucosamine 6-Phosphotransferase (EC 2.7.1.1, 2.7.1.8), encoded by pgi:PG_1100.
- UDP-N-acetylglucosamine <=> UDP-N-acetyl-D-mannosamine in the cytosol. UDP-N-acetyl-D-glucosamine 2-epimerase (EC 5.1.3.14), encoded by tfo:BFO_1065 or tfo:BFO_1050.
- H2O + 2 NAD + UDP-N-acetyl-D-mannosamine <=> UDP-N-acetyl-D-mannosaminouronate + 2 NADH + 3 H+ in the cytosol. UDP-N-acetyl-D-mannosamine:NAD+ 1-oxidoreductase (EC 1.1.1.-, 1.1.1.336), encoded by tfo:BFO_1051.
- UDP-2,3-diacetamido-2,3-dideoxy-alpha-D-glucuronate <=> UDP-2,3-diacetamido-2,3-dideoxy-alpha-D-mannuronate in the cytosol. 2,3-diacetamido-2,3-dideoxy-alpha-D-glucuronate 2-epimerase (EC 5.1.3.23), encoded by tfo:BFO_2566.
- UDP-N-acetylglucosamine + Phosphoenolpyruvate => UDP-N-acetylglucosamine enolpyruvate + Phosphate in the cytosol. Phosphoenolpyruvate:Udp-N-Acetyl-D-Glucosamine 1-Carboxyvinyl-Transferase (EC 2.5.1.7), encoded by pary:A4V02_09285.
- NeuNGc + CTP => CMP-NeuNGc + PPi + H+ in the cytosol. Ctp:N-Glycoloylneuraminate Cytidylyltransferase (EC 2.7.7.43), encoded by hpr:PARA_02840.
- 5,7-Bis(acetylamino)-3,5,7,9-tetradeoxy-L-glycero-alpha-L-manno-2-nonulopyranosonic acid + CTP => CMP-5,7-diacetamido-3,5,7,9-tetradeoxy-L-glycero-alpha-L-manno-non-2-ulopyranosonate + PPi + H+ in the cytosol. CTP:pseudaminate cytidylyltransferase (EC 2.7.7.81), encoded by tfo:BFO_0116.
- N-Acetylmannosamine 6-phosphate + H2O + Phosphoenolpyruvate => N-Acetylneuraminate 9-phosphate + Phosphate in the cytosol. Phosphoenolpyruvate:N-Acetyl-D-Mannosamine-6-Phosphate C-(1-Carboxyvinyl)Transferase (Phosphate-Hydrolysing, 2-Carboxy-2-Oxoethyl-Forming) (EC 2.5.1.56, 2.5.1.57), encoded by srq:SR187_6425.
- UDP-2-acetamido-4-amino-2,4,6-trideoxy-beta-L-altrose + 2-Oxoglutarate <=> UDP-2-acetamido-2,6-dideoxy-beta-L-arabino-4-hexulose + L-Glutamate in the cytosol. Udp-4-Amino-4,6-Dideoxy-N-Acetyl-Beta-L-Altrosamine:2-Oxoglutarate Aminotransferase (EC 2.6.1.92), encoded by mcub:MCBB_1288.
- H2O + 2 NAD + UDP-N-acetyl-D-galactosamine <=> UDP-N-acetyl-D-galactosaminuronic acid + 2 NADH + 3 H+ in the cytosol. rxn04703 (EC 1.1.1.-), encoded by tfo:BFO_2943.